One subsystem of Path2Models BMID000000142834, a genome-scale metabolic model of Sulfolobus solfataricus (strain 98/2): 8 reactions and 30 genes.
The model assigns no subsystems; reactions are grouped by the KEGG pathway of their KEGG reaction, so a group may be only a fragment of its pathway. Arrows are two-way because the pipeline did not curate directions.

1. acetyl-CoA:acetoacetyl-CoA C-acetyltransferase (thioester-hydrolysing, carboxymethyl-forming), EC 2.3.3.10, 4.1.3.5
   H(+) + CoA + (3S)-3-hydroxy-3-methylglutaryl-CoA(5-) <=> acetoacetyl-CoA(4-) + H2O + acetyl-CoA(4-)  (intracellular)
   Genes: Ssol_1607

2. Acetyl-CoA:acetyl-CoA C-acetyltransferase, EC 2.3.1.16, 2.3.1.9
   CoA + acetoacetyl-CoA(4-) <=> 2 acetyl-CoA(4-)  (intracellular)
   Genes: Ssol_0188 or Ssol_0306 or Ssol_0435 or Ssol_0675 or Ssol_2781 or Ssol_2782

3. (R)-Methylmalonyl-CoA CoA-carbonylmutase, EC 5.4.99.2
   succinyl-CoA(5-) <=> (R)-methylmalonyl-CoA(5-)  (intracellular)
   Genes: Ssol_0081 or Ssol_0229

4. Methylmalonyl-CoA epimerase, EC 5.1.99.1
   (R)-methylmalonyl-CoA(5-) <=> (S)-methylmalonyl-CoA(5-)  (intracellular)
   Genes: Ssol_0230

5. R07603, EC 1.2.4.4
   2 H(+) + (S)-3-methyl-2-oxovalerate + Thiamine diphosphate <=> CO(2) + 2-Methyl-1-hydroxybutyl-TPP  (intracellular)
   Genes: Ssol_0370 or Ssol_2095 or Ssol_2362 or Ssol_2394

6. R07604, EC 1.2.4.4
   H(+) + [Dihydrolipoyllysine-residue (2-methylpropanoyl)transferase] S-(2-methylbutanoyl)dihydrolipoyllysine + Thiamine diphosphate <=> 2-Methyl-1-hydroxybutyl-TPP + Enzyme N6-(lipoyl)lysine  (intracellular)
   Genes: Ssol_0370 or Ssol_2095 or Ssol_2362 or Ssol_2394

7. enzyme N6-(dihydrolipoyl)lysine:NAD+ oxidoreductase, EC 1.8.1.4
   H(+) + NADH(2-) + Enzyme N6-(lipoyl)lysine <=> dihydrolipoylprotein + NAD(+)  (intracellular)
   Genes: Ssol_0370 or Ssol_2095 or Ssol_2362 or Ssol_2394 or Ssol_0633 or Ssol_0634 or Ssol_2363 or Ssol_2364 or Ssol_2366 or Ssol_0568 or Ssol_0569 or Ssol_0570 or Ssol_0571 or Ssol_2170 or Ssol_2171 or Ssol_2172 or Ssol_2173 or Ssol_2857 or Ssol_2858 or Ssol_2859

8. (S)-2-methylbutanoyl-CoA:enzyme N6-(dihydrolipoyl)lysine S-(2-methylbutanoyl)transferase, EC 2.3.1.168
   dihydrolipoylprotein + 2-methylbutanoyl-CoA <=> CoA + [Dihydrolipoyllysine-residue (2-methylpropanoyl)transferase] S-(2-methylbutanoyl)dihydrolipoyllysine  (intracellular)
   Genes: Ssol_0370 or Ssol_2095 or Ssol_2362 or Ssol_2394

Genes: Ssol_0370, Ssol_2095, Ssol_2362, Ssol_2394, Ssol_0633, Ssol_0634, Ssol_2363, Ssol_2364, Ssol_2366, Ssol_0568, Ssol_0569, Ssol_0570, Ssol_0571, Ssol_2170, Ssol_2171, Ssol_2172, Ssol_2173, Ssol_2857, Ssol_2858, Ssol_2859, Ssol_0188, Ssol_0306, Ssol_0435, Ssol_0675, Ssol_2781, Ssol_2782, Ssol_1607, Ssol_0081, Ssol_0229, Ssol_0230

Subsystem: Valine, leucine and isoleucine degradation